Cardiolipin Biosynthesis CL(i-14:0/a-13:0/i-21:0/a-25:0)[rac] (SMP0409908)

Organism: Mus musculus
Category: Metabolite Pathway / Metabolic

Description
Cardiolipin (CL) is an important component of the inner mitochondrial membrane where it constitutes about 20% of the total lipid composition. It is essential for the optimal function of numerous enzymes that are involved in mitochondrial energy metabolism (Wikipedia). Cardiolipin biosynthesis occurs mainly in the mitochondria, but there also exists an alternative synthesis route for CDP-diacylglycerol that takes place in the endoplasmic reticulum. This second route may supplement this pathway. All membrane-localized enzymes are coloured dark green in the image. First, dihydroxyacetone phosphate (or glycerone phosphate) from glycolysis is used by the cytosolic enzyme glycerol-3-phosphate dehydrogenase [NAD(+)] to synthesize sn-glycerol 3-phosphate. Second, the mitochondrial outer membrane enzyme glycerol-3-phosphate acyltransferase esterifies an acyl-group to the sn-1 position of sn-glycerol 3-phosphate to form 1-acyl-sn-glycerol 3-phosphate (lysophosphatidic acid or LPA). Third, the enzyme 1-acyl-sn-glycerol-3-phosphate acyltransferase converts LPA into phosphatidic acid (PA or 1,2-diacyl-sn-glycerol 3-phosphate) by esterifying an acyl-group to the sn-2 position of the glycerol backbone. PA is then transferred to the inner mitochondrial membrane to continue cardiolipin synthesis. Fourth, magnesium-dependent phosphatidate cytidylyltransferase catalyzes the conversion of PA into CDP-diacylglycerol. Fifth, CDP-diacylglycerol--glycerol-3-phosphate 3-phosphatidyltransferase synthesizes phosphatidylglycerophosphate (PGP). Sixth, phosphatidylglycerophosphatase and protein-tyrosine phosphatase dephosphorylates PGP to form phosphatidylglycerol (PG). Last, cardiolipin synthase catalyzes the synthesis of cardiolipin by transferring a phosphatidyl group from a second CDP-diacylglycerol to PG. It requires a divalent metal cation cofactor.

References
PMID 3027100, PMID 3755721, PMID 3015943, PMID 1721057, PMID 16682971, PMID 16141072